PWY-8404 in Brevundimonas naejangsanensis
Subsystem of Brevundimonas-naejangsanensis (paromita98/RECONSTRUCTION-OF-GENOME-SCALE-METABOLIC-MODEL), a genome-scale metabolic model of Brevundimonas naejangsanensis. It holds 23 reactions and 7 genes.

reaction | equation | compartment | EC | gene rule | PMID
rxn00459_c0: 2-phospho-D-glycerate hydro-lyase (phosphoenolpyruvate-forming) | 2-Phospho-D-glycerate <-> H2O + Phosphoenolpyruvate | cytosol | 4.2.1.11 | NZ_CP032707_1_2659360_2658086 | -
rxn00148_c0: ATP:pyruvate 2-O-phosphotransferase | H+ + ADP + Phosphoenolpyruvate -> Pyruvate + ATP | cytosol | 2.7.1.40 | NZ_CP032707_1_474819_473431 | -
rxn00304_c0: GTP:pyruvate 2-O-phosphotransferase | H+ + Phosphoenolpyruvate + GDP -> Pyruvate + GTP | cytosol | 2.7.1.40 | NZ_CP032707_1_474819_473431 | -
rxn00411_c0: CTP:pyruvate 2-O-phosphotransferase | H+ + Phosphoenolpyruvate + CDP -> Pyruvate + CTP | cytosol | 2.7.1.40 | NZ_CP032707_1_474819_473431 | -
rxn00460_c0: UTP:pyruvate 2-O-phosphotransferase | H+ + UDP + Phosphoenolpyruvate -> Pyruvate + UTP | cytosol | 2.7.1.40 | NZ_CP032707_1_474819_473431 | -
rxn00517_c0: ITP:pyruvate 2-O-phosphotransferase | H+ + Phosphoenolpyruvate + IDP -> Pyruvate + ITP | cytosol | 2.7.1.40 | NZ_CP032707_1_474819_473431 | -
rxn00840_c0: dATP:pyruvate 2-O-phosphotransferase | H+ + Phosphoenolpyruvate + dADP -> Pyruvate + dATP | cytosol | 2.7.1.40 | NZ_CP032707_1_474819_473431 | -
rxn01354_c0: dGTP:pyruvate 2-O-phosphotransferase | H+ + Phosphoenolpyruvate + dGDP -> Pyruvate + dGTP | cytosol | 2.7.1.40 | NZ_CP032707_1_474819_473431 | -
rxn01667_c0: NTP:pyruvate O2-phosphotransferase | H+ + Phosphoenolpyruvate + NDP -> Pyruvate + NTP | cytosol | 2.7.1.40 | NZ_CP032707_1_474819_473431 | -
rxn00627_c0: ATP:D-fructose 1-phosphotransferase | ATP + D-Fructose -> H+ + ADP + D-fructose-1-phosphate | cytosol | 2.7.1.3 | - | -
rxn01870_c0: D-Fructose 1-phosphate D-glyceraldehyde-3-phosphate-lyase | D-fructose-1-phosphate <-> Glycerone-phosphate + D-Glyceraldehyde | cytosol | 4.1.2.13, 4.1.2.7 | - | -
rxn00747_c0: D-glyceraldehyde-3-phosphate aldose-ketose-isomerase | Glyceraldehyde3-phosphate <-> Glycerone-phosphate | cytosol | 5.3.1.1 | NZ_CP032707_1_2835599_2834871 or NZ_CP032707_1_2853729_2853064 | -
rxn00786_c0: D-fructose-1,6-bisphosphate D-glyceraldehyde-3-phosphate-lyase (glycerone-phosphate-forming) | D-fructose-1,6-bisphosphate <-> Glycerone-phosphate + Glyceraldehyde3-phosphate | cytosol | 4.1.2.13, 4.1.2.7 | - | -
rxn01334_c0: Sedoheptulose 1,7-bisphosphate D-glyceraldehyde-3-phosphate-lyase | Sedoheptulose 1,7-bisphosphate <-> Glycerone-phosphate + D-Erythrose4-phosphate | cytosol | 4.1.2.13, 4.1.2.7 | - | -
rxn15116_c0: beta-D-fructose-1,6-bisphosphate D-glyceraldehyde-3-phosphate-lyase (glycerone-phosphate-forming) | 1,6-di-O-phosphonato-beta-D-fructofuranose <-> Glycerone-phosphate + Glyceraldehyde3-phosphate | cytosol | 4.1.2.13, 4.1.2.7 | - | -
rxn00781_c0: D-Glyceraldehyde-3-phosphate:NAD+ oxidoreductase(phosphorylating) | Phosphate + NAD + Glyceraldehyde3-phosphate <-> H+ + NADH + 1,3-Bisphospho-D-glycerate | cytosol | 1.2.1.12 | NZ_CP032707_1_1816920_1815919 | -
rxn01100_c0: ATP:3-phospho-D-glycerate 1-phosphotransferase | ATP + 3-Phosphoglycerate <-> ADP + 1,3-Bisphospho-D-glycerate | cytosol | 2.7.2.3 | NZ_CP032707_1_1815306_1814122 | -
rxn00780_c0: ATP:D-glyceraldehyde 3-phosphotransferase | ATP + D-Glyceraldehyde -> H+ + ADP + Glyceraldehyde3-phosphate | cytosol | 2.7.1.28 | - | -
rxn01104_c0: 2,3-bisphospho-D-glycerate 2-phosphohydrolase | H2O + DPG -> Phosphate + 2 H+ + 3-Phosphoglycerate | cytosol | 5.4.2.11, 3.1.3.13 | NZ_CP032707_1_951244_950531 | -
rxn01106_c0: 2-Phospho-D-glycerate 2,3-phosphomutase | 2-Phospho-D-glycerate <-> 3-Phosphoglycerate | cytosol | 5.4.2.11, 3.1.3.13 | NZ_CP032707_1_951244_950531 | -
rxn02703_c0: ATP:sedoheptulose 1-phosphotransferase | ATP + Volemulose -> ADP + Sedoheptulose 1-phosphate | cytosol | 2.7.1.3 | - | -
rxn02936_c0: 3-Phospho-D-erythronate hydro-lyase | 3-Phospho-D-erythronate <-> H2O + Phosphoenol-4-deoxy-3-tetrulosonate | cytosol | 4.2.1.11 | NZ_CP032707_1_2659360_2658086 | -
rxn15430_c0: ATP:sedoheptulose 1-phosphotransferase | ATP + beta-D-Sedoheptulose -> ADP + Sedoheptulose 1-phosphate | cytosol | 2.7.1.3 | - | -